One subsystem of 702439.159 (emmamglass/PATHGENN), a genome-scale metabolic model of Prevotella nigrescens F0103: 13 reactions and 11 genes.
The model file names no subsystems; reactions are grouped by the subsystem or pathway that their identifiers have in BiGG, VMH, KEGG or MetaCyc, so a group may be only a fragment of its pathway.
The model names genes by KEGG entries, such as pit:PIN17_A1938. These are probably homologs, not this organism's own genes.

reaction | equation | compartment | EC | gene rule | PMID
Phsophatidyl-L-serine carboxy-lyase | H+ + ps_BS <=> Phosphatidylethanolamine + CO2 | cytosol | 4.1.1.65 | pit:PIN17_A1938 | -
S-Adenosyl-L-methionine:phosphatidylethanolamine N-methyltransferase | S-Adenosyl-L-methionine + Phosphatidylethanolamine <=> Phosphatidyl-N-methylethanolamine + S-Adenosyl-homocysteine + H+ | cytosol | 2.1.1.17 | sva:SVA_2165 | -
S-Adenosyl-L-Methionine:Phosphatidyl-N-Dimethylethanolamine N-Methyltransferase | Phosphatidyl-N-dimethylethanolamine + S-Adenosyl-L-methionine <=> Lecithin + S-Adenosyl-homocysteine + H+ | cytosol | 2.1.1.71 | sva:SVA_2165 | -
Phosphatidyl-N-Methylethanolamine N-Methyltransferase | S-Adenosyl-L-methionine + Phosphatidyl-N-methylethanolamine <=> S-Adenosyl-homocysteine + H+ + Phosphatidyl-N-dimethylethanolamine | cytosol | 2.1.1.71 | sva:SVA_2165 | -
CTP:phosphatidate cytidyltransferase | 1,2-diacyl-sn-glycerol 3-phosphate + CTP <=> PPi + CDP-diacylglycerol | cytosol | 2.7.7.41 | pit:PIN17_A0052 | -
CDPdiacylglycerol:sn-glycerol-3-phosphate 3-phosphatidyltransferase | Glycerol-3-phosphate + CDP-diacylglycerol <=> CMP + H+ + Phosphatidylglycerophosphate | cytosol | 2.7.8.5 | tam:Theam_0112 | -
Phosphatidylglycerophosphate phosphohydrolase | Phosphatidylglycerophosphate + H2O <=> Phosphatidylglycerol + Phosphate | cytosol | 3.1.3.27 | pit:PIN17_A0288 | -
cardiolipin synthase | 2 Phosphatidylglycerol <=> Glycerol + Cardiolipin | cytosol | 2.7.8.- | pit:PIN17_A1006 or pit:PIN17_A1817 | -
Cholinephosphate Cytidylyltransferase | Phosphocholine + CTP <=> CDPcholine + PPi | cytosol | 2.7.7.15 | pit:PIN17_A0659 | -
Glycerophosphodiester phosphodiesterase (Glycerophosphoethanolamine) | Glycerophosphoethanolamine + H2O => Glycerol-3-phosphate + Aminoethanol + H+ | cytosol | 3.1.4.2, 3.1.4.46 | bcel:BcellWH2_02985 or bcel:BcellWH2_02986 | -
1.1.1.8-RXN | NAD + Glycerol-3-phosphate <=> NADH + H+ + Glycerone-phosphate | cytosol | 1.1.1.8, 1.1.1.94 | pit:PIN17_A1111 | -
Glycerol-3-Phosphate Dehydrogenase (Nad(P)+)-(Nadp) | NADP + Glycerol-3-phosphate <=> NADPH + H+ + Glycerone-phosphate | cytosol | 1.1.1.94 | pit:PIN17_A1111 | -
Sn-Glycero-3-Phosphocholine Glycerophosphohydrolase | Glycerophosphocholine + H2O => Choline + H+ + Glycerol-3-phosphate | cytosol | 3.1.4.2, 3.1.4.46 | bcel:BcellWH2_02985 or bcel:BcellWH2_02986 | -

Subsystem: Glycerophospholipid metabolism